Model Exported from COBRA Toolbox (emilpaulitz/PCM): genome-scale metabolic model of an organism or community that the file does not name
File Tanz-1.xml in the GitHub repository emilpaulitz/PCM.

The model has 1409 reactions, 965 metabolites and 1005 genes. Metabolites by compartment: chloroplast 650, cytosol 105, chloroplastMembrane 101, plastoglobuli 96, outerChloroplastEnvelopeMembrane 12, thylakoidLumen 1.

Subsystems (reactions, genes):
- Reactions with no subsystem: 251, 431
- SLIME pseudo reaction: 210, 0
- lipid remodeling, cold stress: 154, 2
- transport: 113, 9
- export: 80, 0
- fatty acid synthesis: 42, 23
- import: 38, 0
- 2-Oxocarboxylic acid metabolism: 37, 44
- Carotenoid metabolism: 37, 12
- porphyrin and chlorophyll metabolism: 29, 27
- galactolipid synthesis, prokaryotic pathway: 26, 4
- exchange: 26, 0
- Starch and sucrose metabolism: 24, 33
- Cysteine and methionine metabolism: 24, 26
- Glycine, serine and threonine metabolism: 21, 33
- Arginine and proline metabolism: 21, 28
- Aminoacyl-tRNA biosynthesis: 21, 15
- Alanine, aspartate and glutamate metabolism: 20, 38
- Ubiquinone and other terpenoid-quinone biosynthesis: 18, 14
- Thiamine metabolism: 16, 9
- pseudo reaction: 15, 1
- Selenocompound metabolism: 15, 11
- Glycolysis / Gluconeogenesis: 13, 32
- Riboflavin metabolism: 12, 5
- Nicotinate and nicotinamide metabolism: 12, 43
- Phylloquinone biosynthesis: 11, 4
- galactolipid synthesis, eukaryotic pathway: 10, 3
- Vitamin B6 metabolism: 9, 3
- Glyoxylate and dicarboxylate metabolism: 8, 10
- Water-water cycle: 8, 70
- Lysine biosynthesis: 8, 8
- Pentose phosphate pathway: 8, 6
- Oxidative phosphate pentose cycle: 8, 10
- MetaCyc:vitamin E biosynthesis (tocopherols): 8, 5
- Strigol biosynthesis: 8, 4
- Lightreactions: 7, 125
- photorespiration: 7, 12
- Galactose metabolism: 7, 7
- IMP synthesis: 7, 6
- MetaCyc:serotonin and melatonin biosynthesis II: 7, 2
- THF biosynthesis: 6, 9
- cytokinin biosynthesis: 6, 1
- MetaCyc:vitamin E biosynthesis (tocotrienols): 6, 4
- MetaCyc:L-valine biosynthesis: 5, 4
- MetaCyc:urea cycle: 5, 6
- diacylglycerol synthesis, chloroplast: 5, 1
- glycerolipid metabolism: 5, 8
- Plastoquinone biosynthesis: 5, 10
- Porphyrin metabolism: 5, 10
- chlorophyll degradation: 5, 3
- glycerophospholipid metabolism: 4, 5
- MetaCyc:NAD(P)/NADPH interconversion: 4, 9
- phosphatidylglycerol synthesis, chloroplast: 4, 8
- sulfolipid synthesis, prokaryotic pathway: 3, 4
- Redox cofactors: 3, 2
- MetaCyc:phytyl diphosphate biosynthesis: 3, 10
- 5'-Deoxyadenosine salvage: 3, 1
- pyruvate decarboxylation: 2, 5
- lysophosphatidic acid synthesis, chloroplast: 2, 1
- phosphatidic acid synthesis, chloroplast: 2, 1
- sulfolipid synthesis, eukaryotic pathway: 2, 3
- Salicylic acid biosynthesis: 2, 2
- MetaCyc:trehalose biosynthesis I: 2, 14
- Ascorbate and aldarate metabolism: 2, 1
- THF recycling: 1, 0
- PRPP synthesis: 1, 4
- CDP-diacylglycerol synthesis, chloroplast: 1, 2
- phosphatidylglycerophosphate synthesis, chloroplast: 1, 1
- lipid remodeling, heat shock stress: 1, 0
- MetaCyc:acetyl-CoA biosynthesis from citrate: 1, 0
- MetaCyc:NADH repair (eukaryotes): 1, 1
- MetaCyc:NADPH repair (eukaryotes): 1, 1
- MetaCyc:urea degradation II: 1, 1

Biomass reaction BiomassRxn (biomass): 5 H2O, water + 10 Adenosine 5-triphosphate + Nicotinamide adenine dinucleotide + 6 Nicotinamide adenine dinucleotide phosphate - reduced + 2.5 O2, oxygen + Glucose + 5 H+, proton + Pigments + Proteins + Lipid + Starch, X+5 glucose units + Secondary metabolites and precursors prod. in chloroplast + Nucleotides lump metabolite => 5 Nicotinamide adenine dinucleotide phosphate + 10 Adenosine 5-diphosphate + 10 Orthophosphate

Biomass reaction PigmentPool (biomass): 0.1305 beta-Carotene + [PR010401] Chlorophyll_a + 0.3212 [PR010401] Chlorophyll_b + 0.0112 Zeaxanthin + 0.0112 Antheraxanthin + 0.1497 Lutein + 0.0596 neoxanthin + 0.0112 Violaxanthin + 0.1 epsilon-Carotene + 0.1 7,8-Dihydro-beta-carotene + 0.1 (3Z)-Phytochromobilin => Pigments